One subsystem of bin13_IDBA_re-assembly_contigs.fa_assembly.RAST.mdl (vicru93/Community-scale-metabolic-modelling-in-AD), a genome-scale metabolic model of an organism or community that the file does not name: 13 reactions and 14 genes.
The model file names no subsystems; reactions are grouped by the subsystem or pathway that their identifiers have in BiGG, VMH, KEGG or MetaCyc, so a group may be only a fragment of its pathway.

1. (R)-2,3-Dihydroxy-3-methylpentanoate:NADP+ oxidoreductase (isomerizing), EC 1.1.1.86
   NADP + 2,3-Dihydroxy-3-methylvalerate <=> NADPH + H+ + (R)-3-Hydroxy-3-methyl-2-oxopentanoate  (cytosol)
   Genes: bin13_IDBA_re-assembly_contigs.fa_assembly.RAST.CDS.1006 or (bin13_IDBA_re-assembly_contigs.fa_assembly.RAST.CDS.1006 and bin13_IDBA_re-assembly_contigs.fa_assembly.RAST.CDS.1006_mRNA)

2. (S)-2-Aceto-2-hydroxybutanoate:NADP+ oxidoreductase (isomerizing), EC 1.1.1.86, 5.4.99.3
   2-Aceto-2-hydroxybutanoate <=> (R)-3-Hydroxy-3-methyl-2-oxopentanoate  (cytosol)
   Genes: bin13_IDBA_re-assembly_contigs.fa_assembly.RAST.CDS.1006 or (bin13_IDBA_re-assembly_contigs.fa_assembly.RAST.CDS.1006 and bin13_IDBA_re-assembly_contigs.fa_assembly.RAST.CDS.1006_mRNA)

3. 3-Isopropylmalate hydro-lyase, EC 4.2.1.33
   3-Isopropylmalate <=> H2O + 2-Isopropylmaleate  (cytosol)
   Genes: bin13_IDBA_re-assembly_contigs.fa_assembly.RAST.CDS.1071 and bin13_IDBA_re-assembly_contigs.fa_assembly.RAST.CDS.1070 and bin13_IDBA_re-assembly_contigs.fa_assembly.RAST.CDS.1070_mRNA and bin13_IDBA_re-assembly_contigs.fa_assembly.RAST.CDS.1071_mRNA

4. 2-Isopropylmalate hydro-lyase, EC 4.2.1.33
   2-Isopropylmalate <=> H2O + 2-Isopropylmaleate  (cytosol)
   Genes: (bin13_IDBA_re-assembly_contigs.fa_assembly.RAST.CDS.1071 and bin13_IDBA_re-assembly_contigs.fa_assembly.RAST.CDS.1071_mRNA) or (bin13_IDBA_re-assembly_contigs.fa_assembly.RAST.CDS.1070_mRNA and bin13_IDBA_re-assembly_contigs.fa_assembly.RAST.CDS.1070)

5. 3-Isopropylmalate:NAD+ oxidoreductase, EC 1.1.1.85
   NAD + 3-Isopropylmalate <=> NADH + H+ + 2-isopropyl-3-oxosuccinate  (cytosol)
   Genes: bin13_IDBA_re-assembly_contigs.fa_assembly.RAST.CDS.1072_mRNA and bin13_IDBA_re-assembly_contigs.fa_assembly.RAST.CDS.1072

6. 2-Oxo-4-methyl-3-carboxypentanoate decarboxylation
   H+ + 2-isopropyl-3-oxosuccinate => CO2 + 4MOP  (cytosol)

7. (R)-2,3-Dihydroxy-3-methylpentanoate hydro-lyase, EC 4.2.1.9
   2,3-Dihydroxy-3-methylvalerate => H2O + 3MOP  (cytosol)
   Genes: bin13_IDBA_re-assembly_contigs.fa_assembly.RAST.CDS.1004_mRNA and bin13_IDBA_re-assembly_contigs.fa_assembly.RAST.CDS.1004

8. (2R,3S)-3-methylmalate:NAD+ oxidoreductase, EC 1.1.1.85
   NADH + CO2 + 2-Oxobutyrate <=> NAD + D-erythro-3-Methylmalate  (cytosol)
   Genes: bin13_IDBA_re-assembly_contigs.fa_assembly.RAST.CDS.1072_mRNA and bin13_IDBA_re-assembly_contigs.fa_assembly.RAST.CDS.1072

9. (R)-2,3-Dihydroxy-3-methylbutanoate:NADP+ oxidoreductase (isomerizing), EC 1.1.1.86
   NADP + 2,3-Dihydroxy-isovalerate <=> NADPH + H+ + 2-Oxo-3-hydroxyisovalerate  (cytosol)
   Genes: bin13_IDBA_re-assembly_contigs.fa_assembly.RAST.CDS.1006 or (bin13_IDBA_re-assembly_contigs.fa_assembly.RAST.CDS.1006 and bin13_IDBA_re-assembly_contigs.fa_assembly.RAST.CDS.1006_mRNA)

10. pyruvate:2-oxobutanoate acetaldehydetransferase (decarboxylating), EC 2.2.1.6
   Pyruvate + H+ + 2-Oxobutyrate => CO2 + 2-Aceto-2-hydroxybutanoate  (cytosol)
   Genes: bin13_IDBA_re-assembly_contigs.fa_assembly.RAST.CDS.1005_mRNA and bin13_IDBA_re-assembly_contigs.fa_assembly.RAST.CDS.1005

11. pyruvate:pyruvate acetaldehydetransferase (decarboxylating), EC 4.1.3.18, 2.2.1.6
   2 Pyruvate + H+ => CO2 + (2S)-2-hydroxy-2-methyl-3-oxobutanoate  (cytosol)
   Genes: bin13_IDBA_re-assembly_contigs.fa_assembly.RAST.CDS.1005_mRNA and bin13_IDBA_re-assembly_contigs.fa_assembly.RAST.CDS.1005

12. (R)-2,3-Dihydroxy-3-methylbutanoate hydro-lyase, EC 4.2.1.9
   (2R)-2,3-dihydroxy-3-methylbutanoate => H2O + 3-Methyl-2-oxobutanoate  (cytosol)
   Genes: bin13_IDBA_re-assembly_contigs.fa_assembly.RAST.CDS.1004_mRNA and bin13_IDBA_re-assembly_contigs.fa_assembly.RAST.CDS.1004

13. acetyl-CoA:3-methyl-2-oxobutanoate C-acetyltransferase (thioester-hydrolysing, carboxymethyl-forming), EC 4.1.3.12, 2.3.3.13
   H2O + Acetyl-CoA + 3-Methyl-2-oxobutanoate => CoA + H+ + 2-Isopropylmalate  (cytosol)
   Genes: bin13_IDBA_re-assembly_contigs.fa_assembly.RAST.CDS.1069_mRNA and bin13_IDBA_re-assembly_contigs.fa_assembly.RAST.CDS.1069

Genes: bin13_IDBA_re-assembly_contigs.fa_assembly.RAST.CDS.1069_mRNA, bin13_IDBA_re-assembly_contigs.fa_assembly.RAST.CDS.1069, bin13_IDBA_re-assembly_contigs.fa_assembly.RAST.CDS.1006, bin13_IDBA_re-assembly_contigs.fa_assembly.RAST.CDS.1006_mRNA, bin13_IDBA_re-assembly_contigs.fa_assembly.RAST.CDS.1071, bin13_IDBA_re-assembly_contigs.fa_assembly.RAST.CDS.1070, bin13_IDBA_re-assembly_contigs.fa_assembly.RAST.CDS.1070_mRNA, bin13_IDBA_re-assembly_contigs.fa_assembly.RAST.CDS.1071_mRNA, bin13_IDBA_re-assembly_contigs.fa_assembly.RAST.CDS.1072_mRNA, bin13_IDBA_re-assembly_contigs.fa_assembly.RAST.CDS.1072, bin13_IDBA_re-assembly_contigs.fa_assembly.RAST.CDS.1004_mRNA, bin13_IDBA_re-assembly_contigs.fa_assembly.RAST.CDS.1004, bin13_IDBA_re-assembly_contigs.fa_assembly.RAST.CDS.1005_mRNA, bin13_IDBA_re-assembly_contigs.fa_assembly.RAST.CDS.1005

Subsystem: Valine, leucine and isoleucine biosynthesis